A KEGG organism pathway
Organism: Haploplasma axanthum (Prokaryotes > Bacteria > Mycoplasmatota > Haploplasma)
Projected from a reference pathway through KEGG orthologs, so not all of it need apply to this organism.

[Reaction sequence 1 (genes listed for only part of it)]
1. Phosphoenolpyruvate + D-Erythrose 4-phosphate <=> 2-Dehydro-3-deoxy-D-arabino-heptonate 7-phosphate. Phosphoenolpyruvate + D-Erythrose 4-phosphate + H2O <=> 2-Dehydro-3-deoxy-D-arabino-heptonate 7-phosphate + Orthophosphate (R01826, EC 2.5.1.54). Catalysed by 3-deoxy-7-phosphoheptulonate synthase: aroF (NCTC10138_00715).
2. 2-Dehydro-3-deoxy-D-arabino-heptonate 7-phosphate <=> 3-Dehydroquinate. 2-Dehydro-3-deoxy-D-arabino-heptonate 7-phosphate <=> 3-Dehydroquinate + Orthophosphate (R03083, EC 4.2.3.4). Catalysed by 3-dehydroquinate synthase: aroB (NCTC10138_00716).
3. 3-Dehydroquinate <=> 3-Dehydroshikimate. 3-Dehydroquinate <=> 3-Dehydroshikimate + H2O (R03084, EC 4.2.1.10). Catalysed by 3-dehydroquinate dehydratase II: aroQ (NCTC10138_01070).
4. 3-Dehydroshikimate <=> Shikimate. Reaction R02413. No gene is listed for this step.
5. Shikimate <=> Shikimate 3-phosphate. ATP + Shikimate <=> ADP + Shikimate 3-phosphate (R02412, EC 2.7.1.71). Catalysed by shikimate kinase: aroK (NCTC10138_01069).
6. Shikimate 3-phosphate <=> 5-O-(1-Carboxyvinyl)-3-phosphoshikimate. Phosphoenolpyruvate + Shikimate 3-phosphate <=> Orthophosphate + 5-O-(1-Carboxyvinyl)-3-phosphoshikimate (R03460, EC 2.5.1.19). Catalysed by 3-phosphoshikimate 1-carboxyvinyltransferase: aroA (NCTC10138_00717).
7. 5-O-(1-Carboxyvinyl)-3-phosphoshikimate <=> Chorismate. 5-O-(1-Carboxyvinyl)-3-phosphoshikimate <=> Chorismate + Orthophosphate (R01714, EC 4.2.3.5). Catalysed by chorismate synthase: aroC (NCTC10138_00720).

[Reaction sequence 2 (genes listed for only part of it)]
1. Acetyl-CoA <=> Acetoacetyl-CoA. Reaction R00238. No gene is listed for this step.
2. Acetoacetyl-CoA + Acetyl-CoA <=> (S)-3-Hydroxy-3-methylglutaryl-CoA. Reaction R01978. No gene is listed for this step.
3. (S)-3-Hydroxy-3-methylglutaryl-CoA <=> (R)-Mevalonate. Reaction R02082. No gene is listed for this step.
4. (R)-Mevalonate <=> (R)-5-Phosphomevalonate. ATP + (R)-Mevalonate <=> ADP + (R)-5-Phosphomevalonate (R02245, EC 2.7.1.36). Catalysed by mevalonate kinase: NCTC10138_00356.
5. (R)-5-Phosphomevalonate <=> (R)-5-Diphosphomevalonate. ATP + (R)-5-Phosphomevalonate <=> ADP + (R)-5-Diphosphomevalonate (R03245, EC 2.7.4.2). Catalysed by phosphomevalonate kinase: NCTC10138_01409.
6. (R)-5-Diphosphomevalonate <=> Isopentenyl diphosphate. ATP + (R)-5-Diphosphomevalonate <=> ADP + Orthophosphate + Isopentenyl diphosphate + CO2 (R01121, EC 4.1.1.33). Catalysed by diphosphomevalonate decarboxylase: NCTC10138_00357.
7. Isopentenyl diphosphate <=> Dimethylallyl diphosphate (R01123, EC 5.3.3.2). Catalysed by isopentenyl-diphosphate Delta-isomerase: fni (NCTC10138_01408).

[Further reactions]
* trans,trans-Farnesyl diphosphate <=> Presqualene diphosphate. 2 trans,trans-Farnesyl diphosphate <=> Diphosphate + Presqualene diphosphate (R00702, EC 2.5.1.96). Catalysed by 4,4'-diapophytoene synthase: crtM (NCTC10138_01637).
* 15-cis-Phytoene <=> all-trans-Phytofluene. 15-cis-Phytoene + Acceptor <=> all-trans-Phytofluene + Reduced acceptor (R09692, EC 1.3.99.28, 1.3.99.29, 1.3.99.31). Catalysed by phytoene desaturase: crtN (NCTC10138_01638).
* all-trans-Phytofluene <=> all-trans-zeta-Carotene. all-trans-Phytofluene + Acceptor <=> all-trans-zeta-Carotene + Reduced acceptor (R04787, EC 1.3.99.28, 1.3.99.29, 1.3.99.31). Catalysed by phytoene desaturase: crtN.
* all-trans-zeta-Carotene <=> all-trans-Neurosporene. all-trans-zeta-Carotene + Reduced acceptor + Oxygen <=> all-trans-Neurosporene + 2 H2O + Acceptor (R04798, EC 1.3.99.26, 1.3.99.28, 1.3.99.31). Catalysed by phytoene desaturase: crtN.
* all-trans-Neurosporene <=> Lycopene. all-trans-Neurosporene + Reduced acceptor + Oxygen <=> Lycopene + Acceptor + 2 H2O (R04800, EC 1.3.99.26, 1.3.99.31). Catalysed by phytoene desaturase: crtN.
* Protoporphyrinogen IX <=> Protoporphyrin. Protoporphyrinogen IX + 3 Quinone <=> Protoporphyrin + 3 Hydroquinone (R09489, EC 1.3.5.3). Catalysed by menaquinone-dependent protoporphyrinogen oxidase: hemG (NCTC10138_00834).
* 2-Phosphoglycolate <=> Glycolate. 2-Phosphoglycolate + H2O <=> Glycolate + Orthophosphate (R01334, EC 3.1.3.18). Catalysed by phosphoglycolate phosphatase: gph (NCTC10138_00840).
* Glycine <=> L-Serine. 5,10-Methylenetetrahydrofolate + Glycine + H2O <=> Tetrahydrofolate + L-Serine (R00945, EC 2.1.2.1). Catalysed by glycine hydroxymethyltransferase: glyA (NCTC10138_00098).
* Glycine <=> Ammonia. Glycine + Tetrahydrofolate + NAD+ <=> 5,10-Methylenetetrahydrofolate + Ammonia + CO2 + NADH + H+ (R01221, EC 1.4.1.27). Catalysed by dihydrolipoyl dehydrogenase: trxB (NCTC10138_01713).
* 5-Amino-6-(5'-phospho-D-ribitylamino)uracil <=> 5-Amino-6-(1-D-ribitylamino)uracil. 5-Amino-6-(5'-phospho-D-ribitylamino)uracil + H2O <=> 5-Amino-6-(1-D-ribitylamino)uracil + Orthophosphate (R07280, EC 3.1.3.104). Catalysed by 5-amino-6-(5-phospho-D-ribitylamino)uracil phosphatase: yidA (NCTC10138_00731).
* Riboflavin <=> FMN. ATP + Riboflavin <=> ADP + FMN (R00549, EC 2.7.1.26). Catalysed by riboflavin kinase / FMN adenylyltransferase: ribF (NCTC10138_01173).
* FMN <=> FAD. ATP + FMN <=> Diphosphate + FAD (R00161, EC 2.7.7.2). Catalysed by riboflavin kinase / FMN adenylyltransferase: ribF.
* D-Mannose 1-phosphate <=> GDP-mannose. GTP + D-Mannose 1-phosphate <=> Diphosphate + GDP-mannose (R00885, EC 2.7.7.13). Catalysed by mannose-1-phosphate guanylyltransferase: rfbM (NCTC10138_00586).
* Anthraniloyl-CoA <=> 2-Methylquinolin-4-ol. Anthraniloyl-CoA + 2 Malonyl-CoA <=> 2-Methylquinolin-4-ol + 3 CO2 + 3 CoA (R12049, EC 2.3.1.-). Catalysed by acyl carrier protein: acpP (NCTC10138_00637).
* L-Methionine <=> S-Adenosyl-L-methionine. Orthophosphate + Diphosphate + S-Adenosyl-L-methionine <=> ATP + L-Methionine + H2O (R00177, EC 2.5.1.6). Catalysed by S-adenosylmethionine synthetase: metK_1 (NCTC10138_00883), metK_2 (NCTC10138_01343).
* ADP-glucose <=> Amylose. ADP-glucose + Amylose <=> ADP + Amylose (R02421, EC 2.4.1.21). Catalysed by starch synthase: glgA1 (NCTC10138_01461).
* Ammonia <=> L-Glutamine. ATP + L-Glutamate + Ammonia <=> ADP + Orthophosphate + L-Glutamine (R00253, EC 6.3.1.2). Catalysed by glutamine synthetase: glnA (NCTC10138_00352).
* Chorismate <=> Prephenate (R01715, EC 5.4.99.5). Catalysed by chorismate mutase: NCTC10138_00718.
* Presqualene diphosphate <=> 4,4'-Diapophytoene. Presqualene diphosphate <=> 4,4'-Diapophytoene + Diphosphate (R09793, EC 2.5.1.96). Catalysed by 4,4'-diapophytoene synthase: crtM.
* trans,trans-Farnesyl diphosphate <=> di-trans,poly-cis-Undecaprenyl diphosphate. trans,trans-Farnesyl diphosphate + 8 Isopentenyl diphosphate <=> di-trans,poly-cis-Undecaprenyl diphosphate + 8 Diphosphate (R06447, EC 2.5.1.31). Catalysed by undecaprenyl diphosphate synthase: uppS (NCTC10138_00919).
* Acyl-carrier protein + Malonyl-CoA <=> Malonyl-[acyl-carrier protein]. Malonyl-CoA + Acyl-carrier protein <=> CoA + Malonyl-[acyl-carrier protein] (R01626, EC 2.3.1.39). Catalysed by [acyl-carrier-protein] S-malonyltransferase: fabD (NCTC10138_01368).
* Acetyl-CoA <=> Malonyl-CoA. ATP + Acetyl-CoA + HCO3- <=> ADP + Orthophosphate + Malonyl-CoA (R00742, EC 6.4.1.2). Catalysed by acetyl-CoA carboxylase, biotin carboxylase subunit: accC (NCTC10138_01372); acetyl-CoA carboxylase carboxyl transferase subunit alpha: accA (NCTC10138_01370); acetyl-CoA carboxylase carboxyl transferase subunit beta: accD (NCTC10138_01371); acetyl-CoA carboxylase biotin carboxyl carrier protein: accB (NCTC10138_01373).
* Acetaldehyde <=> Acetate. Acetaldehyde + NAD+ + H2O <=> Acetate + NADH + H+ (R00710, EC 1.2.1.3). Catalysed by aldehyde dehydrogenase (NAD+): calB (NCTC10138_00655).
* cis-beta-D-Glucosyl-2-hydroxycinnamate <=> cis-2-Hydroxycinnamate. cis-beta-D-Glucosyl-2-hydroxycinnamate + H2O <=> cis-2-Hydroxycinnamate + D-Glucose (R04998, EC 3.2.1.21). Catalysed by beta-glucosidase: bglB_1 (NCTC10138_00202), bglB_2 (NCTC10138_00589), bglB_3 (NCTC10138_00591), bglB_4 (NCTC10138_00594), bglB_5 (NCTC10138_01512), bglX (NCTC10138_01603).
* Malonyl-CoA <=> Dodecanoyl-[acyl-carrier protein]. Malonyl-CoA + Acetyl-CoA <=> Dodecanoyl-[acyl-carrier protein] (R11671). Catalysed by 3-oxoacyl-[acyl-carrier protein] reductase: fabG (NCTC10138_01367); [acyl-carrier-protein] S-malonyltransferase: fabD.
* Pyruvate <=> Phosphoenolpyruvate. ATP + Pyruvate <=> ADP + Phosphoenolpyruvate (R00200, EC 2.7.1.40). Catalysed by pyruvate kinase: pyk (NCTC10138_00924).
* Pyruvate <=> Acetyl-CoA. Pyruvate + CoA + NAD+ <=> Acetyl-CoA + CO2 + NADH + H+ (R00209, EC 1.2.1.104). Catalysed by pyruvate dehydrogenase E1 component subunit alpha: pdhA (NCTC10138_01716); pyruvate dehydrogenase E1 component subunit beta: pdhB (NCTC10138_01715); dihydrolipoyl dehydrogenase: trxB; pyruvate dehydrogenase E2 component (dihydrolipoyllysine-residue acetyltransferase): pdhC (NCTC10138_01714).
* Dimethylallyl diphosphate <=> tRNA containing 6-isopentenyladenosine. Dimethylallyl diphosphate + tRNA adenine <=> Diphosphate + tRNA containing 6-isopentenyladenosine (R01122, EC 2.5.1.75). Catalysed by tRNA dimethylallyltransferase: miaA (NCTC10138_01068).
* Menaquinone <=> Menaquinol. Menaquinone + H+ + NADH <=> Menaquinol + NAD+ (R02964, EC 1.6.5.2). Catalysed by NAD(P)H dehydrogenase (quinone): NCTC10138_00937.
* Phylloquinol <=> Phylloquinone. Phylloquinone + NADH + H+ <=> Phylloquinol + NAD+ (R03816, EC 1.6.5.2). Catalysed by NAD(P)H dehydrogenase (quinone): NCTC10138_00937.
* 2-Oxoglutarate <=> Succinyl-CoA. 2-Oxoglutarate + CoA + NAD+ <=> Succinyl-CoA + CO2 + NADH + H+ (R08549, EC 1.2.1.105). Catalysed by dihydrolipoyl dehydrogenase: trxB.
* Heme <=> 5-Oxo-delta-bilirubin. Heme + 5 Reduced acceptor + 4 Oxygen <=> 5-Oxo-delta-bilirubin + Fe2+ + Formaldehyde + 5 Acceptor + 4 H2O (R10468, EC 1.14.99.48). Catalysed by heme oxygenase (staphylobilin-producing): isdG (NCTC10138_01404).
* 3-Phospho-D-glycerate <=> 3-Phospho-D-glyceroyl phosphate. ATP + 3-Phospho-D-glycerate <=> ADP + 3-Phospho-D-glyceroyl phosphate (R01512, EC 2.7.2.3). Catalysed by phosphoglycerate kinase: pgk (NCTC10138_00707).
* L-Serine <=> Pyruvate. L-Serine <=> Pyruvate + Ammonia (R00220, EC 4.3.1.17). Catalysed by L-serine dehydratase: sdaA (NCTC10138_00838).
* L-Cystathionine <=> L-Homocysteine. L-Cystathionine + H2O <=> L-Homocysteine + Ammonia + Pyruvate (R01286, EC 4.4.1.13). Catalysed by cysteine-S-conjugate beta-lyase: patB (NCTC10138_00316).
* D-Glycerate <=> 2-Phospho-D-glycerate. D-Glycerate + ATP <=> 2-Phospho-D-glycerate + ADP (R08572, EC 2.7.1.165). Catalysed by glycerate 2-kinase: glxK (NCTC10138_00651).
* 2-Phospho-D-glycerate <=> Phosphoenolpyruvate. 2-Phospho-D-glycerate <=> Phosphoenolpyruvate + H2O (R00658, EC 4.2.1.11). Catalysed by enolase 1/2/3: eno (NCTC10138_01420).
* 2-Phospho-D-glycerate <=> 3-Phospho-D-glycerate (R01518, EC 5.4.2.11, 5.4.2.12). Catalysed by 2,3-bisphosphoglycerate-dependent phosphoglycerate mutase: gpmA (NCTC10138_00832); 2,3-bisphosphoglycerate-independent phosphoglycerate mutase: pgm (NCTC10138_01423).
* ATP + Glycerol <=> ADP + sn-Glycerol 3-phosphate (R00847, EC 2.7.1.30). Catalysed by glycerol kinase: glpK (NCTC10138_01430).
* Links D-Glyceraldehyde and D-Glycerate. D-Glyceraldehyde + NAD+ + H2O <=> D-Glycerate + NADH + H+ (R01752, EC 1.2.1.3). Catalysed by aldehyde dehydrogenase (NAD+): calB.
* Phosphatidate <=> CDP-diacylglycerol. CTP + Phosphatidate <=> Diphosphate + CDP-diacylglycerol (R01799, EC 2.7.7.41). Catalysed by phosphatidate cytidylyltransferase: cdsA (NCTC10138_00619).
* Phosphatidate <=> 1-Acyl-sn-glycerol 3-phosphate. Phosphatidate + CoA <=> 1-Acyl-sn-glycerol 3-phosphate + Acyl-CoA (R02241, EC 2.3.1.51). Catalysed by 1-acyl-sn-glycerol-3-phosphate acyltransferase: plsC (NCTC10138_01200).
* 1,2-Diacyl-sn-glycerol <=> Phosphatidate. ATP + 1,2-Diacyl-sn-glycerol <=> ADP + Phosphatidate (R02240, EC 2.7.1.107). Catalysed by diacylglycerol kinase (ATP): dagK_1 (NCTC10138_00564), dagK_2 (NCTC10138_01592).
* sn-Glycerol 3-phosphate <=> Glycerone phosphate. sn-Glycerol 3-phosphate + NAD+ <=> Glycerone phosphate + NADH + H+ (R00842, EC 1.1.1.94). Catalysed by glycerol-3-phosphate dehydrogenase (NAD(P)+): gpsA (NCTC10138_01076).
* sn-Glycerol 3-phosphate <=> Glycerone phosphate. sn-Glycerol 3-phosphate + NADP+ <=> Glycerone phosphate + NADPH + H+ (R00844, EC 1.1.1.94). Catalysed by glycerol-3-phosphate dehydrogenase (NAD(P)+): gpsA.
* sn-Glycerol 3-phosphate <=> 1-Acyl-sn-glycerol 3-phosphate. Acyl phosphate + sn-Glycerol 3-phosphate <=> 1-Acyl-sn-glycerol 3-phosphate + Orthophosphate (R12241, EC 2.3.1.275). Catalysed by acyl phosphate:glycerol-3-phosphate acyltransferase: plsY (NCTC10138_01250).
* D-Ribulose 5-phosphate <=> D-Xylulose 5-phosphate (R01529, EC 5.1.3.1). Catalysed by ribulose-phosphate 3-epimerase: rpe (NCTC10138_01564).
* D-Fructose 6-phosphate <=> D-Fructose 1,6-bisphosphate. ATP + D-Fructose 6-phosphate <=> ADP + D-Fructose 1,6-bisphosphate (R00756, EC 2.7.1.11). Catalysed by 6-phosphofructokinase 1: pfkA_2 (NCTC10138_00923); ATP-dependent phosphofructokinase / diphosphate-dependent phosphofructokinase: pfkA_1 (NCTC10138_00922).
* D-Fructose 1,6-bisphosphate <=> Glycerone phosphate + D-Glyceraldehyde 3-phosphate (R01068, EC 4.1.2.13). Catalysed by fructose-bisphosphate aldolase, class I: fda (NCTC10138_00135); fructose-bisphosphate aldolase, class II: fba (NCTC10138_00423).
* D-Glyceraldehyde 3-phosphate <=> Glycerone phosphate (R01015, EC 5.3.1.1). Catalysed by triosephosphate isomerase (TIM): tpiA (NCTC10138_00709).
* D-Glyceraldehyde 3-phosphate <=> 3-Phospho-D-glyceroyl phosphate. D-Glyceraldehyde 3-phosphate + Orthophosphate + NAD+ <=> 3-Phospho-D-glyceroyl phosphate + NADH + H+ (R01061, EC 1.2.1.12). Catalysed by glyceraldehyde 3-phosphate dehydrogenase (phosphorylating): gapA (NCTC10138_01567).
* D-Glyceraldehyde 3-phosphate + D-Fructose 6-phosphate <=> D-Erythrose 4-phosphate + D-Xylulose 5-phosphate. D-Fructose 6-phosphate + D-Glyceraldehyde 3-phosphate <=> D-Erythrose 4-phosphate + D-Xylulose 5-phosphate (R01067, EC 2.2.1.1). Catalysed by transketolase: tkt (NCTC10138_00083).
* D-Glyceraldehyde 3-phosphate + Sedoheptulose 7-phosphate <=> D-Xylulose 5-phosphate + D-Ribose 5-phosphate. Sedoheptulose 7-phosphate + D-Glyceraldehyde 3-phosphate <=> D-Ribose 5-phosphate + D-Xylulose 5-phosphate (R01641, EC 2.2.1.1). Catalysed by transketolase: tkt.
* D-Ribose 5-phosphate <=> 5-Phospho-alpha-D-ribose 1-diphosphate. ATP + D-Ribose 5-phosphate <=> AMP + 5-Phospho-alpha-D-ribose 1-diphosphate (R01049, EC 2.7.6.1). Catalysed by ribose-phosphate pyrophosphokinase: prs (NCTC10138_00107).
* D-Ribose 5-phosphate <=> D-Ribulose 5-phosphate (R01056, EC 5.3.1.6). Catalysed by ribose 5-phosphate isomerase B: rpiB (NCTC10138_00604).
* D-Fructose 6-phosphate <=> D-Fructose 1,6-bisphosphate. Diphosphate + D-Fructose 6-phosphate <=> Orthophosphate + D-Fructose 1,6-bisphosphate (R00764, EC 2.7.1.90). Catalysed by ATP-dependent phosphofructokinase / diphosphate-dependent phosphofructokinase: pfkA_1.
* 2-Oxoadipate <=> Glutaryl-CoA. 2-Oxoadipate + CoA + NAD+ <=> Glutaryl-CoA + CO2 + NADH + H+ (R01933, EC 1.2.1.-). Catalysed by dihydrolipoyl dehydrogenase: trxB.
* L-Arginine <=> Agmatine. L-Arginine <=> Agmatine + CO2 (R00566, EC 4.1.1.19). Catalysed by arginine decarboxylase: speA (NCTC10138_01193).
* Agmatine <=> Putrescine. Agmatine + H2O <=> Putrescine + Urea (R01157, EC 3.5.3.11). Catalysed by agmatinase: speB (NCTC10138_01192).
* D-Glucose 1-phosphate <=> alpha-D-Glucose 6-phosphate (R00959, EC 5.4.2.2). Catalysed by phosphoglucomutase: pgcA (NCTC10138_01466).
* alpha-D-Glucose 6-phosphate <=> beta-D-Glucose 6-phosphate (R02739, EC 5.3.1.9). Catalysed by glucose-6-phosphate isomerase: pgi (NCTC10138_01550).
* beta-D-Glucose 6-phosphate <=> D-Glucono-1,5-lactone 6-phosphate. beta-D-Glucose 6-phosphate + NADP+ <=> D-Glucono-1,5-lactone 6-phosphate + NADPH + H+ (R02736, EC 1.1.1.363, 1.1.1.49). Catalysed by glucose-6-phosphate 1-dehydrogenase: zwf (NCTC10138_00730).
* D-Glucono-1,5-lactone 6-phosphate <=> 6-Phospho-D-gluconate. D-Glucono-1,5-lactone 6-phosphate + H2O <=> 6-Phospho-D-gluconate (R02035, EC 3.1.1.31). Catalysed by 6-phosphogluconolactonase: NCTC10138_00726.
* 6-Phospho-D-gluconate <=> D-Ribulose 5-phosphate. 6-Phospho-D-gluconate + NADP+ <=> D-Ribulose 5-phosphate + CO2 + NADPH + H+ (R01528, EC 1.1.1.44). Catalysed by 6-phosphogluconate dehydrogenase: gnd (NCTC10138_00729).
* 6-Phospho-D-gluconate <=> D-Ribulose 5-phosphate. 6-Phospho-D-gluconate + NAD+ <=> D-Ribulose 5-phosphate + CO2 + NADH + H+ (R10221, EC 1.1.1.343). Catalysed by 6-phosphogluconate dehydrogenase: gnd.
* beta-D-Glucose 6-phosphate <=> D-Glucono-1,5-lactone 6-phosphate. beta-D-Glucose 6-phosphate + NAD+ <=> D-Glucono-1,5-lactone 6-phosphate + NADH + H+ (R10907, EC 1.1.1.363). Catalysed by glucose-6-phosphate 1-dehydrogenase: zwf.
* alpha-D-Glucose 6-phosphate <=> beta-D-Fructose 6-phosphate (R02740, EC 5.3.1.9). Catalysed by glucose-6-phosphate isomerase: pgi.
* alpha-D-Glucose 6-phosphate <=> D-Fructose 6-phosphate (R13199, EC 5.3.1.9). Catalysed by glucose-6-phosphate isomerase: pgi.
* D-Glucose 1-phosphate <=> D-Glucose 6-phosphate (R08639, EC 5.4.2.2). Catalysed by phosphoglucomutase: pgcA.
* D-Glucose 6-phosphate <=> D-Fructose 6-phosphate (R00771, EC 5.3.1.9). Catalysed by glucose-6-phosphate isomerase: pgi.
* Starch <=> D-Glucose 1-phosphate. Starch + Orthophosphate <=> Amylose + D-Glucose 1-phosphate (R02111, EC 2.4.1.1). Catalysed by glycogen phosphorylase: malP (NCTC10138_01518); 4-alpha-glucanotransferase: malQ (NCTC10138_01513); pullulanase: pulA (NCTC10138_01523).
* Starch <=> Maltose + Dextrin. Starch <=> Dextrin + Maltose (R02112, EC 3.2.1.1, 3.2.1.133). Catalysed by alpha-amylase: NCTC10138_01526; cyclomaltodextrinase / maltogenic alpha-amylase / neopullulanase: aglB (NCTC10138_00168), nplT (NCTC10138_01515).
* Maltodextrin <=> Maltose. Maltodextrin + H2O <=> Maltose (R11262, EC 3.2.1.1, 3.2.1.133). Catalysed by alpha-amylase: NCTC10138_01526; cyclomaltodextrinase / maltogenic alpha-amylase / neopullulanase: aglB, nplT.
* Aminofructose 6-phosphate <=> Iminoerythrose 4-phosphate. Aminofructose 6-phosphate + D-Ribose 5-phosphate <=> Iminoerythrose 4-phosphate + Sedoheptulose 7-phosphate (R06590, EC 2.2.1.1). Catalysed by transketolase: tkt.
* AMP <=> ADP. ATP + AMP <=> 2 ADP (R00127, EC 2.7.4.3). Catalysed by adenylate kinase: MCYN0050 (NCTC10138_00467).
* IMP <=> Xanthosine 5'-phosphate. IMP + NAD+ + H2O <=> Xanthosine 5'-phosphate + NADH + H+ (R01130, EC 1.1.1.205). Catalysed by IMP dehydrogenase: guaB (NCTC10138_01582).
* Xanthosine 5'-phosphate <=> Xanthine. Xanthosine 5'-phosphate + Diphosphate <=> Xanthine + 5-Phospho-alpha-D-ribose 1-diphosphate (R02142, EC 2.4.2.8). Catalysed by hypoxanthine phosphoribosyltransferase: hpt (NCTC10138_00435).
* Xanthosine 5'-phosphate <=> Xanthosine. Xanthosine 5'-phosphate + H2O <=> Xanthosine + Orthophosphate (R02719, EC 3.1.3.5). Catalysed by 5'/3'-nucleotidase: surE (NCTC10138_01210).
* Xanthosine <=> Xanthine. Xanthosine + Orthophosphate <=> Xanthine + alpha-D-Ribose 1-phosphate (R02297, EC 2.4.2.1). Catalysed by purine-nucleoside phosphorylase: deoD_1 (NCTC10138_01206).
* L-Asparagine <=> L-Aspartate. ATP + L-Aspartate + Ammonia <=> AMP + Diphosphate + L-Asparagine (R00483, EC 6.3.1.1). Catalysed by aspartate--ammonia ligase: asnA (NCTC10138_01693).
* L-Asparagine <=> L-Aspartate. L-Asparagine + H2O <=> L-Aspartate + Ammonia (R00485, EC 3.5.1.1). Catalysed by L-asparaginase: ansB (NCTC10138_01154).
* (S)-Lactate <=> Pyruvate. (S)-Lactate + NAD+ <=> Pyruvate + NADH + H+ (R00703, EC 1.1.1.27). Catalysed by L-lactate dehydrogenase: ldh (NCTC10138_00302).
* Ethanol <=> Acetaldehyde. Ethanol + NAD+ <=> Acetaldehyde + NADH + H+ (R00754, EC 1.1.1.1). Catalysed by acetaldehyde dehydrogenase / alcohol dehydrogenase: adhE (NCTC10138_01241).
* alpha-D-Glucose <=> beta-D-Glucose (R01602, EC 5.1.3.3). Catalysed by aldose 1-epimerase: galM (NCTC10138_01549).
* Apo-[acyl-carrier protein] <=> Acyl-carrier protein. CoA + Apo-[acyl-carrier protein] <=> Adenosine 3',5'-bisphosphate + Acyl-carrier protein (R01625, EC 2.7.8.7). Catalysed by holo-[acyl-carrier protein] synthase: acpS (NCTC10138_00027).
* Prunasin <=> Mandelonitrile. Prunasin + H2O <=> Mandelonitrile + D-Glucose (R02558, EC 3.2.1.21). Catalysed by beta-glucosidase: bglB_1, bglB_2, bglB_3, bglB_4, bglB_5, bglX.
* Prunasin <=> Amygdalin. Prunasin + D-Glucose <=> Amygdalin + H2O (R02985, EC 3.2.1.21). Catalysed by beta-glucosidase: bglB_1, bglB_2, bglB_3, bglB_4, bglB_5, bglX.
* 1-(5'-Phosphoribosyl)-5-amino-4-(N-succinocarboxamide)-imidazole <=> 1-(5'-Phosphoribosyl)-5-amino-4-imidazolecarboxamide. 1-(5'-Phosphoribosyl)-5-amino-4-(N-succinocarboxamide)-imidazole <=> Fumarate + 1-(5'-Phosphoribosyl)-5-amino-4-imidazolecarboxamide (R04559, EC 4.3.2.2). Catalysed by adenylosuccinate lyase: purB (NCTC10138_00805).
* D-Fructose <=> D-Fructose 6-phosphate. ATP + D-Fructose <=> ADP + D-Fructose 6-phosphate (R00760, EC 2.7.1.4). Catalysed by fructokinase: iolC_1 (NCTC10138_00062), iolC_2 (NCTC10138_01682).
* Sucrose <=> D-Fructose. Sucrose + H2O <=> D-Fructose + D-Glucose (R00801, EC 3.2.1.26). Catalysed by beta-fructofuranosidase: NCTC10138_01683, sacA (NCTC10138_01684).
* Enzyme N6-(dihydrolipoyl)lysine + NAD+ <=> Enzyme N6-(lipoyl)lysine + NADH + H+ (R07618, EC 1.8.1.4). Catalysed by dihydrolipoyl dehydrogenase: trxB.

The pathway described above: Biosynthesis of secondary metabolites - Haploplasma axanthum
KEGG pathway aaxa01110
Class: Pathway map
